Arginine and proline metabolism in Corynebacterium kroppenstedtii DSM 44385
Subsystem of 645127.4 (emmamglass/ProbioticsAndWomensHealth), a genome-scale metabolic model of Corynebacterium kroppenstedtii DSM 44385. It holds 26 reactions and 24 genes.
The model file names no subsystems; reactions are grouped by the subsystem or pathway that their identifiers have in BiGG, VMH, KEGG or MetaCyc, so a group may be only a fragment of its pathway.
The model names genes by KEGG entries, such as ckp:ckrop_1784. These are probably homologs, not this organism's own genes.

reaction | equation | compartment | EC | gene rule | PMID
ARGININE-DEIMINASE-RXN | H2O + L-Arginine → NH3 + Citrulline | cytosol | 3.5.3.6 | ckp:ckrop_1784 | -
HPROa | trans-4-Hydroxy-L-proline + NAD ⇌ 3-Hydroxy-L-1-pyrroline-5-carboxylate + NADH + 2 H+ | cytosol | 1.5.1.2 | ckp:ckrop_1917 | -
L-hydroxyproline dehydrogenase (NADP) | NADP + trans-4-Hydroxy-L-proline ⇌ NADPH + 2 H+ + 3-Hydroxy-L-1-pyrroline-5-carboxylate | cytosol | 1.5.1.2 | ckp:ckrop_1917 | -
N4-Acetylaminobutanal:NAD+ oxidoreductase | N4-Acetylaminobutanal + H2O + NAD ⇌ 4-Acetamidobutanoate + NADH + 2 H+ | cytosol | 1.2.1.3 | sld:T261_0279 | -
4-Aminobutyraldehyde:NAD+ oxidoreductase | 4-Aminobutanal + H2O + NADP ⇌ GABA + NADPH + 2 H+ | cytosol | 1.2.1.3 | sld:T261_0279 | -
1-pyrroline dehydrogenase | H2O + NAD + 4-Aminobutanal ⇌ NADH + 2 H+ + GABA | cytosol | 1.2.1.-, 1.2.1.19, 1.2.1.3 | sld:T261_0279 | -
Acetyl-Coa:Putrescine N-Acetyltransferase | Putrescine + Acetyl-CoA → N-Acetylputrescine + CoA + H+ | cytosol | 2.3.1.57 | mau:Micau_1486 or rrd:RradSPS_2327 | -
2-N-acetyl-L-ornithine:2-oxoglutarate 5-aminotransferase | 2-Oxoglutarate + N-Acetylornithine ⇌ L-Glutamate + 2-Acetamido-5-oxopentanoate | cytosol | 2.6.1.11 | ckp:ckrop_0839 | -
Amino-Acid N-Acetyltransferase | Acetyl-CoA + L-Glutamate → N-Acetyl-L-glutamate + CoA + H+ | cytosol | 2.3.1.1 | ckp:ckrop_1675 or ckp:ckrop_0837 | -
2-N-acetyl-L-ornithine:L-glutamate N-acetyltransferase | N-Acetylornithine + L-Glutamate ⇌ Ornithine + N-Acetyl-L-glutamate | cytosol | 2.3.1.35 | ckp:ckrop_0837 | -
L-Ornithine Ammonia-Lyase (Cyclizing; L-Proline-Forming) | Ornithine → L-Proline + NH3 | cytosol | 4.3.1.12 | car:cauri_1343 | -
1-pyrroline-5-carboxylate reductase | L-Proline + NADP ⇌ 1-Pyrroline-5-carboxylate + NADPH + 2 H+ | cytosol | 1.5.1.2 | ckp:ckrop_1917 | -
1-pyrroline-5-carboxylate reductase | NAD + L-Proline ⇌ NADH + 2 H+ + 1-Pyrroline-5-carboxylate | cytosol | 1.5.1.2 | ckp:ckrop_1917 | -
Proline Racemase | L-Proline → D-Proline | cytosol | 5.1.1.4 | apra:G3A50_21160 or hdi:HDIA_0807 | -
Carbamoyl-phosphate:L-ornithine carbamoyltransferase | Ornithine + Carbamoylphosphate → Phosphate + H+ + Citrulline | cytosol | 2.1.3.3 | ckp:ckrop_0840 | -
ARGINASE-RXN | H2O + L-Arginine ⇌ Ornithine + Urea | cytosol | 3.5.3.1 | ckp:ckrop_0009 | -
ACETYLGLUTKIN-RXN | ATP + N-Acetyl-L-glutamate ⇌ ADP + n-acetylglutamyl-phosphate | cytosol | 2.7.2.8 | ckp:ckrop_0838 | -
N-Acetyl-G-Glutamyl-Phosphate Reductase, Irreversible, Mitochondrial | NADPH + n-acetylglutamyl-phosphate + H+ ⇌ NADP + 2-Acetamido-5-oxopentanoate + Phosphate | cytosol | 1.2.1.38 | ckp:ckrop_0836 | -
L-erythro-4-Hydroxyglutamate:2-oxoglutarate aminotransferase | (2S,4R)-2-amino-4-hydroxypentanedioate + 2-Oxoglutarate ⇌ (2R)-2-hydroxy-4-oxopentanedioate + L-Glutamate | cytosol | 2.6.1.1, 2.6.1.23 | clt:CM240_1688 | -
L-Glutamate 5-semialdehyde:NAD+ oxidoreductase | H2O + NAD + L-Glutamate5-semialdehyde ⇌ NADH + L-Glutamate + 2 H+ | cytosol | 1.2.1.88, 1.5.1.12 | ckp:ckrop_0287 | -
ATP-L-glutamate 5-phosphotransferase | ATP + L-Glutamate ⇌ ADP + L-Glutamyl 5-phosphate | cytosol | 2.7.2.11 | ckp:ckrop_1356 | -
Glutamate-5-Semialdehyde Dehydrogenase, Glyoxysome | L-Glutamyl 5-phosphate + NADPH + H+ → L-Glutamate5-semialdehyde + NADP + Phosphate | cytosol | 1.2.1.41 | brl:BZG35_15870 or ckp:ckrop_1355 | -
Creatinine iminohydrolase | Creatinine + H2O + H+ ⇌ N-Methylhydantoin + NH3 | cytosol | 3.5.4.1, 3.5.4.21 | sfa:Sfla_2548 | -
4-Guanidinobutanamide amidohydrolase | 4-Guanidinobutanamide + H2O → 4-Guanidinobutanoate + NH3 | cytosol | 3.5.1.4 | ckp:ckrop_0118 or lagg:B0E33_10030 | -
rxn05124 | gamma-L-Glutamylputrescine + H2O + O2 → gamma-glutamyl-gamma-butyraldehyde + NH3 + H2O2 | cytosol | 1.4.3.-, 1.4.3.M3 | bac:BamMC406_5161 | -
L-erythro-4-Hydroxyglutamate:NAD+ oxidoreductase | 4-Hydroxy-L-glutamate + NADH + 2 H+ ⇌ L-4-Hydroxyglutamatesemialdehyde + H2O + NAD | cytosol | 1.5.1.12, 1.5.99.8 | ckp:ckrop_0287 | -